Folate biosynthesis in Anaerotignum propionicum DSM 1682
Subsystem of Anaerotignum_propionicum_DSM_1682_strain_X2_SEED_model (Waschina/gapseqEval), a genome-scale metabolic model of Anaerotignum propionicum DSM 1682. It holds 5 reactions and 3 genes.
The model file names no subsystems; reactions are grouped by the subsystem or pathway that their identifiers have in BiGG, VMH, KEGG or MetaCyc, so a group may be only a fragment of its pathway.

1. 2 amino 4 hydroxy 6 hydroxymethyl 7 8 dihydropteridine diphosphate 4 aminobenzoate 2 amino 4 hydroxydihydropteridine 6 methenyltransferase (rxn02201_c0), EC 2.5.1.15
   ABEE + 2-Amino-4-hydroxy-6-hydroxymethyl-7-8-dihydropteridinediphosphate -> PPi + H+ + Dihydropteroate  (cytosol_0)
   Genes: fig|991789.25.peg.1280

2. 2 amino 4 hydroxy 6 hydroxymethyl 7 8 dihydropteridine 4 aminobenzoate 2 amino 4 hydroxydihydropteridine 6 methenyltransferase (rxn02200_c0), EC 2.5.1.15
   ABEE + 6-hydroxymethyl dihydropterin <-> H2O + Dihydropteroate  (cytosol_0)
   Genes: fig|991789.25.peg.1280

3. 7,8-dihydropteroate:L-glutamate ligase (ADP-forming) (rxn01603_c0), EC 6.3.2.12, 6.3.2.17
   ATP + L-Glutamate + Dihydropteroate -> ADP + Phosphate + H+ + Dihydrofolate  (cytosol_0)
   Genes: fig|991789.25.peg.2375 and fig|991789.25.peg.2375

4. chorismate:L-glutamine aminotransferase (rxn01257_c0), EC 2.6.1.85
   L-Glutamine + Chorismate <-> L-Glutamate + ADC  (cytosol_0)
   Genes: fig|991789.25.peg.2753

5. Tetrahydrofolate:L-glutamate gamma-ligase (ADP-forming) (rxn00689_c0), EC 6.3.2.17
   ATP + L-Glutamate + Tetrahydrofolate -> ADP + Phosphate + H+ + THF-L-glutamate  (cytosol_0)
   Genes: fig|991789.25.peg.2375 and fig|991789.25.peg.2375

Genes: fig|991789.25.peg.1280, fig|991789.25.peg.2753, fig|991789.25.peg.2375